# Biosynthesis of cofactors - Pyricularia pennisetigena
KEGG pathway ppei01240
Organism: Pyricularia pennisetigena (Eukaryotes > Fungi > Ascomycetes > Sordariomycetes)
Projected from a reference pathway through KEGG orthologs, so not all of it need apply to this organism.
Class: Pathway map

Heme biosynthesis, animals and fungi, glycine => heme (module M00868, complete in this genome)
1) Glycine => 5-Aminolevulinate. Succinyl-CoA + Glycine <=> 5-Aminolevulinate + CoA + CO2 (R00830, EC 2.3.1.37). Catalysed by 5-aminolevulinate synthase: PpBr36_06035.
2) 5-Aminolevulinate => Porphobilinogen. 2 5-Aminolevulinate <=> Porphobilinogen + 2 H2O (R00036, EC 4.2.1.24). Catalysed by porphobilinogen synthase: PpBr36_07752.
3) Porphobilinogen => Hydroxymethylbilane. 4 Porphobilinogen + H2O <=> Hydroxymethylbilane + 4 Ammonia (R00084, EC 2.5.1.61). Catalysed by hydroxymethylbilane synthase: PpBr36_03226.
4) Hydroxymethylbilane => Uroporphyrinogen III. Hydroxymethylbilane <=> Uroporphyrinogen III + H2O (R03165, EC 4.2.1.75). Catalysed by uroporphyrinogen-III synthase: PpBr36_03089.
5) Uroporphyrinogen III => Coproporphyrinogen III. Uroporphyrinogen III <=> Coproporphyrinogen III + 4 CO2 (R03197, EC 4.1.1.37). Catalysed by uroporphyrinogen decarboxylase: PpBr36_01142.
6) Coproporphyrinogen III => Protoporphyrinogen IX. Coproporphyrinogen III + Oxygen <=> Protoporphyrinogen IX + 2 CO2 + 2 H2O (R03220, EC 1.3.3.3). Catalysed by coproporphyrinogen III oxidase: PpBr36_08079.
7) Protoporphyrinogen IX => Protoporphyrin. Protoporphyrinogen IX + 3 Oxygen <=> Protoporphyrin + 3 Hydrogen peroxide (R03222, EC 1.3.3.4). Catalysed by protoporphyrinogen/coproporphyrinogen III oxidase: PpBr36_07696.
8) Protoporphyrin => Heme. Protoporphyrin + Fe2+ <=> Heme + 2 H+ (R00310, EC 4.98.1.1). Catalysed by protoporphyrin/coproporphyrin ferrochelatase: PpBr36_01032.

NAD biosynthesis, tryptophan => quinolinate => NAD (module M00912, complete in this genome)
1) L-Tryptophan => L-Formylkynurenine. L-Tryptophan + Oxygen <=> L-Formylkynurenine (R00678, EC 1.13.11.52). Catalysed by indoleamine 2,3-dioxygenase: PpBr36_05444, PpBr36_08387, PpBr36_10865.
2) L-Formylkynurenine => L-Kynurenine. L-Formylkynurenine + H2O <=> Formate + L-Kynurenine (R01959, EC 3.5.1.9). Catalysed by kynurenine formamidase: PpBr36_01698.
3) L-Kynurenine => 3-Hydroxy-L-kynurenine. L-Kynurenine + Oxygen + NADPH + H+ <=> 3-Hydroxy-L-kynurenine + NADP+ + H2O (R01960, EC 1.14.13.9). Catalysed by kynurenine 3-monooxygenase: PpBr36_03214, PpBr36_08333.
4) 3-Hydroxy-L-kynurenine => 3-Hydroxyanthranilate. 3-Hydroxy-L-kynurenine + H2O <=> 3-Hydroxyanthranilate + L-Alanine (R02668, EC 3.7.1.3). Catalysed by kynureninase: PpBr36_10864.
5) 3-Hydroxyanthranilate => 2-Amino-3-carboxymuconate semialdehyde. 3-Hydroxyanthranilate + Oxygen <=> 2-Amino-3-carboxymuconate semialdehyde (R02665, EC 1.13.11.6). Catalysed by 3-hydroxyanthranilate 3,4-dioxygenase: PpBr36_08615.
6) 2-Amino-3-carboxymuconate semialdehyde => Quinolinate. Quinolinate + H2O <=> 2-Amino-3-carboxymuconate semialdehyde (R04293). Non-enzymatic.
7) Quinolinate => Nicotinate D-ribonucleotide. Nicotinate D-ribonucleotide + Diphosphate + CO2 <=> Quinolinate + 5-Phospho-alpha-D-ribose 1-diphosphate (R03348, EC 2.4.2.19). Catalysed by nicotinate-nucleotide pyrophosphorylase (carboxylating): PpBr36_09441.
8) Nicotinate D-ribonucleotide => Deamino-NAD+. ATP + Nicotinate D-ribonucleotide <=> Diphosphate + Deamino-NAD+ (R03005, EC 2.7.7.1, 2.7.7.18). Catalysed by nicotinamide mononucleotide adenylyltransferase: PpBr36_00800.
9) Deamino-NAD+ => NAD+. ATP + Deamino-NAD+ + L-Glutamine + H2O <=> AMP + Diphosphate + NAD+ + L-Glutamate (R00257, EC 6.3.5.1). Catalysed by NAD+ synthase (glutamine-hydrolysing): PpBr36_04665.

Ubiquinone biosynthesis, eukaryotes, 4-hydroxybenzoate + polyprenyl-PP => ubiquinone (module M00128, complete in this genome)
1) 4-Hydroxybenzoate + all-trans-Polyprenyl diphosphate => 4-Hydroxy-3-polyprenylbenzoate. all-trans-Polyprenyl diphosphate + 4-Hydroxybenzoate <=> 4-Hydroxy-3-polyprenylbenzoate + Diphosphate (R05000, EC 2.5.1.39). Catalysed by 4-hydroxybenzoate polyprenyltransferase: PpBr36_08073.
2) 4-Hydroxy-3-polyprenylbenzoate => 3,4-Dihydroxy-5-polyprenylbenzoate. 4-Hydroxy-3-polyprenylbenzoate + 2 Reduced [2Fe-2S] ferredoxin + Oxygen + 2 H+ <=> 3,4-Dihydroxy-5-polyprenylbenzoate + 2 Oxidized [2Fe-2S] ferredoxin + H2O (R08770, EC 1.14.15.45). Catalysed by 4-hydroxy-3-polyprenylbenzoate 5-hydroxylase / 2-methoxy-6-polyprenylphenol 4-hydroxylase: PpBr36_07625.
3) 3,4-Dihydroxy-5-polyprenylbenzoate => 3-Methoxy-4-hydroxy-5-polyprenylbenzoate. 3,4-Dihydroxy-5-polyprenylbenzoate + S-Adenosyl-L-methionine <=> 3-Methoxy-4-hydroxy-5-polyprenylbenzoate + S-Adenosyl-L-homocysteine (R08771, EC 2.1.1.114). Catalysed by polyprenyldihydroxybenzoate methyltransferase / 3-demethylubiquinol 3-O-methyltransferase: PpBr36_08092.
4) 3-Methoxy-4-hydroxy-5-polyprenylbenzoate => 2-Polyprenyl-6-methoxyphenol. 3-Methoxy-4-hydroxy-5-polyprenylbenzoate <=> 2-Polyprenyl-6-methoxyphenol + CO2 (R08772, EC 4.1.1.130). Catalysed by 4-hydroxy-3-methoxy-5-polyprenylbenzoate decarboxylase: PpBr36_09689, PpBr36_11446.
5) 2-Polyprenyl-6-methoxyphenol => 2-Methoxy-6-all-trans-polyprenyl-1,4-benzoquinol. 2-Polyprenyl-6-methoxyphenol + 2 Reduced [2Fe-2S] ferredoxin + Oxygen + 2 H+ <=> 2-Methoxy-6-all-trans-polyprenyl-1,4-benzoquinol + 2 Oxidized [2Fe-2S] ferredoxin + H2O (R13426, EC 1.14.15.46). Catalysed by 4-hydroxy-3-polyprenylbenzoate 5-hydroxylase / 2-methoxy-6-polyprenylphenol 4-hydroxylase: PpBr36_07625.
6) 2-Methoxy-6-all-trans-polyprenyl-1,4-benzoquinol => 5-Methoxy-2-methyl-3-(all-trans-polyprenyl)benzene-1,4-diol. S-Adenosyl-L-methionine + 2-Methoxy-6-all-trans-polyprenyl-1,4-benzoquinol <=> S-Adenosyl-L-homocysteine + 5-Methoxy-2-methyl-3-(all-trans-polyprenyl)benzene-1,4-diol (R09737, EC 2.1.1.201). Catalysed by 2-methoxy-6-polyprenyl-1,4-benzoquinol methylase: PpBr36_04298.
7) 5-Methoxy-2-methyl-3-(all-trans-polyprenyl)benzene-1,4-diol => 2-Polyprenyl-3-methyl-6-methoxy-1,4-benzoquinone. Reaction R13456. No gene is listed for this step.
8) 2-Polyprenyl-3-methyl-6-methoxy-1,4-benzoquinone => 2-Polyprenyl-3-methyl-5-hydroxy-6-methoxy-1,4-benzoquinone. 2-Polyprenyl-3-methyl-6-methoxy-1,4-benzoquinone + NADH + Oxygen <=> 2-Polyprenyl-3-methyl-5-hydroxy-6-methoxy-1,4-benzoquinone + NAD+ + H2O (R13408, EC 1.14.13.253). Catalysed by 3-demethoxyubiquinone 3-hydroxylase (NADH): PpBr36_08180.
9) 2-Polyprenyl-3-methyl-5-hydroxy-6-methoxy-1,4-benzoquinone => Ubiquinone. 2-Polyprenyl-3-methyl-5-hydroxy-6-methoxy-1,4-benzoquinone + S-Adenosyl-L-methionine <=> Ubiquinone + S-Adenosyl-L-homocysteine (R08781, EC 2.1.1.64). Catalysed by polyprenyldihydroxybenzoate methyltransferase / 3-demethylubiquinol 3-O-methyltransferase: PpBr36_08092.

C1-unit interconversion, eukaryotes (module M00141, complete in this genome)
1) Tetrahydrofolate => 5,10-Methylenetetrahydrofolate. 5,10-Methylenetetrahydrofolate + Glycine + H2O <=> Tetrahydrofolate + L-Serine (R00945, EC 2.1.2.1). Catalysed by glycine hydroxymethyltransferase: PpBr36_05422, PpBr36_08219.
2) 5,10-Methylenetetrahydrofolate <=> 5,10-Methenyltetrahydrofolate. 5,10-Methylenetetrahydrofolate + NADP+ <=> 5,10-Methenyltetrahydrofolate + NADPH (R01220, EC 1.5.1.5). Catalysed by methylenetetrahydrofolate dehydrogenase (NADP+) / methenyltetrahydrofolate cyclohydrolase / formyltetrahydrofolate synthetase: PpBr36_08126.
3) 5,10-Methenyltetrahydrofolate <=> 10-Formyltetrahydrofolate. 5,10-Methenyltetrahydrofolate + H2O <=> 10-Formyltetrahydrofolate + H+ (R01655, EC 3.5.4.9). Catalysed by methylenetetrahydrofolate dehydrogenase (NADP+) / methenyltetrahydrofolate cyclohydrolase / formyltetrahydrofolate synthetase: PpBr36_08126.
4) 10-Formyltetrahydrofolate => Tetrahydrofolate. Tetrahydrofolate + Formate + ATP <=> ADP + Orthophosphate + 10-Formyltetrahydrofolate (R00943, EC 6.3.4.3). Catalysed by methylenetetrahydrofolate dehydrogenase (NADP+) / methenyltetrahydrofolate cyclohydrolase / formyltetrahydrofolate synthetase: PpBr36_08126.

Glutathione biosynthesis, glutamate => glutathione (module M00118, complete in this genome)
1) L-Glutamate => gamma-L-Glutamyl-L-cysteine. ATP + L-Glutamate + L-Cysteine <=> ADP + Orthophosphate + gamma-L-Glutamyl-L-cysteine (R00894, EC 6.3.2.2). Catalysed by glutamate---cysteine ligase catalytic subunit: PpBr36_01962; glutamate---cysteine ligase regulatory subunit: PpBr36_00853.
2) gamma-L-Glutamyl-L-cysteine => Glutathione. ATP + gamma-L-Glutamyl-L-cysteine + Glycine <=> ADP + Orthophosphate + Glutathione (R00497, EC 6.3.2.3). Catalysed by glutathione synthase: PpBr36_06043.

Lipoic acid biosynthesis, eukaryotes, octanoyl-ACP => dihydrolipoyl-H (module M00882, complete in this genome)
1) Octanoyl-[acp] => [Glycine cleavage system H]-N6-octanoyl-L-lysine. Octanoyl-[acp] + Glycine cleavage system H <=> [Glycine cleavage system H]-N6-octanoyl-L-lysine + Acyl-carrier protein (R12428, EC 2.3.1.181). Catalysed by lipoyl(octanoyl) transferase 2: PpBr36_10156.
2) [Glycine cleavage system H]-N6-octanoyl-L-lysine => Dihydrolipoylprotein. [Glycine cleavage system H]-N6-octanoyl-L-lysine + [Fe-S] cluster scaffold protein carrying a [4Fe-4S]2+ cluster + 2 S-Adenosyl-L-methionine + 2 Reduced [2Fe-2S] ferredoxin + 8 H+ <=> Dihydrolipoylprotein + [Fe-S] cluster scaffold protein + 2 Hydrogen sulfide + 4 Fe2+ + 2 L-Methionine + 2 5'-Deoxyadenosine + 2 Oxidized [2Fe-2S] ferredoxin (R12424, EC 2.8.1.8). Catalysed by lipoyl synthase: PpBr36_09742.

Heme biosynthesis, plants and bacteria, glutamate => heme (module M00121, partly present)
1) L-Glutamate => L-Glutamyl-tRNA(Glu). tRNA(Glu) + L-Glutamate + ATP <=> L-Glutamyl-tRNA(Glu) + Diphosphate + AMP (R05578, EC 6.1.1.17). Catalysed by glutamyl-tRNA synthetase: PpBr36_02782.
2) L-Glutamyl-tRNA(Glu) => (S)-4-Amino-5-oxopentanoate. Reaction R04109. No gene is listed for this step.
3) (S)-4-Amino-5-oxopentanoate => 5-Aminolevulinate. 5-Aminolevulinate <=> (S)-4-Amino-5-oxopentanoate (R02272, EC 5.4.3.8). Catalysed by glutamate-1-semialdehyde 2,1-aminomutase: PpBr36_02880.
4) 5-Aminolevulinate => Porphobilinogen. Reaction R00036 (PpBr36_07752), as in step 2 of module M00868.
5) Porphobilinogen => Hydroxymethylbilane. Reaction R00084 (PpBr36_03226), as in step 3 of module M00868.
6) Hydroxymethylbilane => Uroporphyrinogen III. Reaction R03165 (PpBr36_03089), as in step 4 of module M00868.
7) Uroporphyrinogen III => Coproporphyrinogen III. Reaction R03197 (PpBr36_01142), as in step 5 of module M00868.
8) Coproporphyrinogen III => Protoporphyrinogen IX. Reaction R03220 (PpBr36_08079), as in step 6 of module M00868.
9) Protoporphyrinogen IX => Protoporphyrin. Reaction R03222 (PpBr36_07696), as in step 7 of module M00868.
10) Protoporphyrin => Heme. Reaction R00310 (PpBr36_01032), as in step 8 of module M00868.

Siroheme biosynthesis, glutamyl-tRNA => siroheme (module M00846, partly present)
1) L-Glutamyl-tRNA(Glu) => (S)-4-Amino-5-oxopentanoate. Reaction R04109. No gene is listed for this step.
2) (S)-4-Amino-5-oxopentanoate => 5-Aminolevulinate. Reaction R02272 (PpBr36_02880), as in step 3 of module M00121.
3) 5-Aminolevulinate => Porphobilinogen. Reaction R00036 (PpBr36_07752), as in step 2 of module M00868.
4) Porphobilinogen => Hydroxymethylbilane. Reaction R00084 (PpBr36_03226), as in step 3 of module M00868.
5) Hydroxymethylbilane => Uroporphyrinogen III. Reaction R03165 (PpBr36_03089), as in step 4 of module M00868.
6) Uroporphyrinogen III => Precorrin 2. 2 S-Adenosyl-L-methionine + Uroporphyrinogen III <=> 2 S-Adenosyl-L-homocysteine + Precorrin 2 (R03194, EC 2.1.1.107). Catalysed by uroporphyrin-III C-methyltransferase: PpBr36_09649.
7) Precorrin 2 => Sirohydrochlorin. Precorrin 2 + NAD+ <=> Sirohydrochlorin + NADH + H+ (R03947, EC 1.3.1.76). Catalysed by precorrin-2 dehydrogenase / sirohydrochlorin ferrochelatase: PpBr36_04051.
8) Sirohydrochlorin => Siroheme. Siroheme + 2 H+ <=> Fe2+ + Sirohydrochlorin (R02864, EC 4.99.1.4). Catalysed by precorrin-2 dehydrogenase / sirohydrochlorin ferrochelatase: PpBr36_04051.

Heme biosynthesis, bacteria, glutamyl-tRNA => coproporphyrin III => heme (module M00926, partly present)
1) L-Glutamyl-tRNA(Glu) => (S)-4-Amino-5-oxopentanoate. Reaction R04109. No gene is listed for this step.
2) (S)-4-Amino-5-oxopentanoate => 5-Aminolevulinate. Reaction R02272 (PpBr36_02880), as in step 3 of module M00121.
3) 5-Aminolevulinate => Porphobilinogen. Reaction R00036 (PpBr36_07752), as in step 2 of module M00868.
4) Porphobilinogen => Hydroxymethylbilane. Reaction R00084 (PpBr36_03226), as in step 3 of module M00868.
5) Hydroxymethylbilane => Uroporphyrinogen III. Reaction R03165 (PpBr36_03089), as in step 4 of module M00868.
6) Uroporphyrinogen III => Coproporphyrinogen III. Reaction R03197 (PpBr36_01142), as in step 5 of module M00868.
7) Coproporphyrinogen III => Coproporphyrin III. Coproporphyrinogen III + 3 Oxygen <=> Coproporphyrin III + 3 Hydrogen peroxide (R04178, EC 1.3.3.15). Catalysed by protoporphyrinogen/coproporphyrinogen III oxidase: PpBr36_07696.
8) Coproporphyrin III => Fe-coproporphyrin III. Fe-coproporphyrin III + 2 H+ <=> Coproporphyrin III + Fe2+ (R11329, EC 4.99.1.9). Catalysed by protoporphyrin/coproporphyrin ferrochelatase: PpBr36_01032.
9) Fe-coproporphyrin III => Heme. Reaction R11522. No gene is listed for this step.

Riboflavin biosynthesis, fungi, GTP => riboflavin/FMN/FAD (module M00911, partly present)
1) GTP => 2,5-Diamino-6-(5-phospho-D-ribosylamino)pyrimidin-4(3H)-one. GTP + 4 H2O <=> Formate + 2,5-Diamino-6-(5-phospho-D-ribosylamino)pyrimidin-4(3H)-one + 2 Orthophosphate (R00425, EC 3.5.4.25). Catalysed by GTP cyclohydrolase II: PpBr36_10697.
2) 2,5-Diamino-6-(5-phospho-D-ribosylamino)pyrimidin-4(3H)-one => 2,5-Diamino-6-(5-phospho-D-ribitylamino)pyrimidin-4(3H)-one. 2,5-Diamino-6-(5-phospho-D-ribosylamino)pyrimidin-4(3H)-one + NADH + H+ <=> 2,5-Diamino-6-(5-phospho-D-ribitylamino)pyrimidin-4(3H)-one + NAD+ (R09375, EC 1.1.1.302). Catalysed by 2,5-diamino-6-(ribosylamino)-4(3H)-pyrimidinone 5'-phosphate reductase: PpBr36_04654. Alternatively: 2,5-Diamino-6-(5-phospho-D-ribosylamino)pyrimidin-4(3H)-one + NADPH + H+ <=> 2,5-Diamino-6-(5-phospho-D-ribitylamino)pyrimidin-4(3H)-one + NADP+ (R09376, EC 1.1.1.302). Catalysed by 2,5-diamino-6-(ribosylamino)-4(3H)-pyrimidinone 5'-phosphate reductase: PpBr36_04654.
3) 2,5-Diamino-6-(5-phospho-D-ribitylamino)pyrimidin-4(3H)-one => 5-Amino-6-(5'-phospho-D-ribitylamino)uracil. Reaction R09377. No gene is listed for this step.
4) 5-Amino-6-(5'-phospho-D-ribitylamino)uracil => 5-Amino-6-(1-D-ribitylamino)uracil. Reaction R07280. No gene is listed for this step.
5) New starting compound: D-Ribulose 5-phosphate => L-3,4-Dihydroxybutan-2-one 4-phosphate. D-Ribulose 5-phosphate <=> L-3,4-Dihydroxybutan-2-one 4-phosphate + Formate (R07281, EC 4.1.99.12). Catalysed by 3,4-dihydroxy 2-butanone 4-phosphate synthase: PpBr36_08091.
6) 5-Amino-6-(1-D-ribitylamino)uracil + L-3,4-Dihydroxybutan-2-one 4-phosphate => 6,7-Dimethyl-8-(D-ribityl)lumazine. 5-Amino-6-(1-D-ribitylamino)uracil + L-3,4-Dihydroxybutan-2-one 4-phosphate <=> 6,7-Dimethyl-8-(D-ribityl)lumazine + 2 H2O + Orthophosphate (R04457, EC 2.5.1.78). Catalysed by 6,7-dimethyl-8-ribityllumazine synthase: PpBr36_05406.
7) 6,7-Dimethyl-8-(D-ribityl)lumazine => Riboflavin. 2 6,7-Dimethyl-8-(D-ribityl)lumazine <=> Riboflavin + 5-Amino-6-(1-D-ribitylamino)uracil (R00066, EC 2.5.1.9). Catalysed by riboflavin synthase: PpBr36_00289.
8) Riboflavin => FMN. Reaction R00549. No gene is listed for this step.
9) FMN => FAD. ATP + FMN <=> Diphosphate + FAD (R00161, EC 2.7.7.2). Catalysed by FAD synthetase: PpBr36_01480.

De novo pyrimidine biosynthesis, glutamine (+ PRPP) => UMP (module M00051, partly present)
1) L-Glutamine => Carbamoyl phosphate. 2 ATP + L-Glutamine + HCO3- + H2O <=> 2 ADP + Orthophosphate + L-Glutamate + Carbamoyl phosphate (R00575, EC 6.3.5.5). Catalysed by carbamoyl-phosphate synthase large subunit: PpBr36_05342; carbamoyl-phosphate synthase small subunit: PpBr36_01258; carbamoyl-phosphate synthase / aspartate carbamoyltransferase: PpBr36_01052.
2) Carbamoyl phosphate => N-Carbamoyl-L-aspartate. Carbamoyl phosphate + L-Aspartate <=> Orthophosphate + N-Carbamoyl-L-aspartate (R01397, EC 2.1.3.2). Catalysed by carbamoyl-phosphate synthase / aspartate carbamoyltransferase: PpBr36_01052.
3) N-Carbamoyl-L-aspartate => (S)-Dihydroorotate. (S)-Dihydroorotate + H2O <=> N-Carbamoyl-L-aspartate (R01993, EC 3.5.2.3). Catalysed by dihydroorotase: PpBr36_09779.
4) (S)-Dihydroorotate => Orotate. (S)-Dihydroorotate + Fumarate <=> Orotate + Succinate (R01867, EC 1.3.98.1). Catalysed by dihydroorotate dehydrogenase (fumarate): PpBr36_01903. Alternatively: (S)-Dihydroorotate + Quinone <=> Orotate + Hydroquinone (R01868, EC 1.3.5.2). Catalysed by dihydroorotate dehydrogenase: PpBr36_05027.
5) Orotate + 5-Phospho-alpha-D-ribose 1-diphosphate => Orotidine 5'-phosphate. Orotidine 5'-phosphate + Diphosphate <=> Orotate + 5-Phospho-alpha-D-ribose 1-diphosphate (R01870, EC 2.4.2.10). Catalysed by orotate phosphoribosyltransferase: PpBr36_01767.
6) Orotidine 5'-phosphate => UMP. Reaction R00965. No gene is listed for this step.

Ascorbate biosynthesis, animals, glucose-1P => ascorbate (module M00129, partly present)
1) D-Glucose 1-phosphate => UDP-glucose. UTP + D-Glucose 1-phosphate <=> Diphosphate + UDP-glucose (R00289, EC 2.7.7.9). Catalysed by UTP--glucose-1-phosphate uridylyltransferase: PpBr36_01149.
2) UDP-glucose => UDP-glucuronate. Reaction R00286. No gene is listed for this step.
3) UDP-glucuronate => beta-D-Glucuronoside. Reaction R01383. No gene is listed for this step.
4) beta-D-Glucuronoside => D-Glucuronate. Reaction R01478. No gene is listed for this step.
5) D-Glucuronate => L-Gulonate. L-Gulonate + NADP+ <=> D-Glucuronate + NADPH + H+ (R01481, EC 1.1.1.2). Catalysed by alcohol dehydrogenase (NADP+): PpBr36_06083, PpBr36_08910, PpBr36_08917.
6) L-Gulonate => L-Gulono-1,4-lactone. L-Gulono-1,4-lactone + H2O <=> L-Gulonate (R02933, EC 3.1.1.17). Catalysed by gluconolactonase: PpBr36_02812, PpBr36_03970.
7) L-Gulono-1,4-lactone => Ascorbate. L-Gulono-1,4-lactone + Oxygen <=> L-xylo-Hexulonolactone + Hydrogen peroxide (R03184, EC 1.1.3.8). Catalysed by L-gulonolactone oxidase: PpBr36_07000. Then: Ascorbate <=> L-xylo-Hexulonolactone (R00647). Non-enzymatic. Alternatively: L-Gulono-1,4-lactone + Oxygen <=> Ascorbate + Hydrogen peroxide (R10053, EC 1.1.3.8). Catalysed by L-gulonolactone oxidase: PpBr36_07000.

Adenine ribonucleotide biosynthesis, IMP => ADP,ATP (module M00049, partly present)
1) IMP => N6-(1,2-Dicarboxyethyl)-AMP. GTP + IMP + L-Aspartate <=> GDP + Orthophosphate + N6-(1,2-Dicarboxyethyl)-AMP (R01135, EC 6.3.4.4). Catalysed by adenylosuccinate synthase: PpBr36_10695.
2) N6-(1,2-Dicarboxyethyl)-AMP => AMP. N6-(1,2-Dicarboxyethyl)-AMP <=> Fumarate + AMP (R01083, EC 4.3.2.2). Catalysed by adenylosuccinate lyase: PpBr36_05677.
3) AMP => ADP. ATP + AMP <=> 2 ADP (R00127, EC 2.7.4.3). Catalysed by adenylate kinase: PpBr36_08083; adenylate kinase: PpBr36_07395. Alternatively: Nucleoside triphosphate + AMP <=> NDP + ADP (R00333, EC 2.7.4.10). Catalysed by nucleoside-triphosphate--adenylate kinase: PpBr36_05637.
4) ADP => ATP. Reaction R00331. No gene is listed for this step.

Pantothenate biosynthesis, valine/L-aspartate => pantothenate (module M00119, partly present)
1) L-Valine <=> 3-Methyl-2-oxobutanoic acid. L-Valine + 2-Oxoglutarate <=> 3-Methyl-2-oxobutanoic acid + L-Glutamate (R01214, EC 2.6.1.42). Catalysed by branched-chain amino acid aminotransferase: PpBr36_07081, PpBr36_08197, PpBr36_10520.
2) 3-Methyl-2-oxobutanoic acid => 2-Dehydropantoate. 5,10-Methylenetetrahydrofolate + 3-Methyl-2-oxobutanoic acid + H2O <=> Tetrahydrofolate + 2-Dehydropantoate (R01226, EC 2.1.2.11). Catalysed by 3-methyl-2-oxobutanoate hydroxymethyltransferase: PpBr36_08567.
3) 2-Dehydropantoate => (R)-Pantoate. (R)-Pantoate + NADP+ <=> 2-Dehydropantoate + NADPH + H+ (R02472, EC 1.1.1.169). Catalysed by 2-dehydropantoate 2-reductase: PpBr36_01146.
4) New starting compound: L-Aspartate => beta-Alanine. Reaction R00489. No gene is listed for this step.
5) (R)-Pantoate + beta-Alanine => Pantothenate. ATP + (R)-Pantoate + beta-Alanine <=> AMP + Diphosphate + Pantothenate (R02473, EC 6.3.2.1). Catalysed by pantoate--beta-alanine ligase: PpBr36_01427.

Coenzyme A biosynthesis, pantothenate => CoA (module M00120, partly present)
1) Pantothenate => D-4'-Phosphopantothenate. ATP + Pantothenate <=> ADP + D-4'-Phosphopantothenate (R03018, EC 2.7.1.33). Catalysed by type II pantothenate kinase: PpBr36_09162.
2) D-4'-Phosphopantothenate => (R)-4'-Phosphopantothenoyl-L-cysteine. ATP + D-4'-Phosphopantothenate + L-Cysteine <=> AMP + Diphosphate + (R)-4'-Phosphopantothenoyl-L-cysteine (R04230, EC 6.3.2.51). Catalysed by phosphopantothenate---cysteine ligase (ATP): PpBr36_09703.
3) (R)-4'-Phosphopantothenoyl-L-cysteine => Pantetheine 4'-phosphate. (R)-4'-Phosphopantothenoyl-L-cysteine <=> Pantetheine 4'-phosphate + CO2 (R03269, EC 4.1.1.36). Catalysed by phosphopantothenoylcysteine decarboxylase: PpBr36_03111.
4) Pantetheine 4'-phosphate => Dephospho-CoA. Reaction R03035. No gene is listed for this step.
5) Dephospho-CoA => CoA. ATP + Dephospho-CoA <=> ADP + CoA (R00130, EC 2.7.1.24). Catalysed by dephospho-CoA kinase: PpBr36_00558.

Molybdenum cofactor biosynthesis, GTP => molybdenum cofactor (module M00880, partly present)
1) GTP => (8S)-3',8-Cyclo-7,8-dihydroguanosine 5'-triphosphate. GTP + S-Adenosyl-L-methionine + Reduced acceptor <=> (8S)-3',8-Cyclo-7,8-dihydroguanosine 5'-triphosphate + 5'-Deoxyadenosine + L-Methionine + Acceptor (R09394, EC 4.1.99.22). Catalysed by GTP 3',8-cyclase: PpBr36_00581.
2) (8S)-3',8-Cyclo-7,8-dihydroguanosine 5'-triphosphate => Precursor Z. Reaction R11372. No gene is listed for this step.
3) Precursor Z => Molybdopterin. Precursor Z + 2 Thiocarboxy-[sulfur-carrier protein] <=> Molybdopterin + 2 Sulfur-carrier protein (R09395, EC 2.8.1.12). Catalysed by molybdopterin synthase catalytic subunit: PpBr36_09430.
4) Molybdopterin => Adenylated molybdopterin. ATP + Molybdopterin <=> Diphosphate + Adenylated molybdopterin (R09726, EC 2.7.7.75). Catalysed by gephyrin: PpBr36_02936.
5) Adenylated molybdopterin => Molybdoenzyme molybdenum cofactor. Adenylated molybdopterin + Molybdate <=> Molybdoenzyme molybdenum cofactor + AMP + H2O (R09735, EC 2.10.1.1). Catalysed by molybdopterin molybdotransferase: PpBr36_06400; gephyrin: PpBr36_02936.

Thiamine biosynthesis, pyridoxal-5P => TMP/thiamine/TPP (module M00898, partly present)
1) Glycine + NAD+ => ADP-5-ethyl-4-methylthiazole-2-carboxylate. NAD+ + Glycine + [Protein]-L-cysteine <=> ADP-5-ethyl-4-methylthiazole-2-carboxylate + Nicotinamide + [Protein]-dehydroalanine + 3 H2O (R10685, EC 2.4.2.60). Catalysed by cysteine-dependent adenosine diphosphate thiazole synthase: PpBr36_09505.
2) ADP-5-ethyl-4-methylthiazole-2-carboxylate => 2-(2-Carboxy-4-methylthiazol-5-yl)ethyl phosphate. Reaction R10711. No gene is listed for this step.
3) New starting compound: Pyridoxal phosphate => 4-Amino-2-methyl-5-(phosphooxymethyl)pyrimidine. Reaction R10686. No gene is listed for this step.
4) 4-Amino-2-methyl-5-(phosphooxymethyl)pyrimidine => 4-Amino-5-hydroxymethyl-2-methylpyrimidine diphosphate. Reaction R04509. No gene is listed for this step.
5) 4-Amino-5-hydroxymethyl-2-methylpyrimidine diphosphate + 2-(2-Carboxy-4-methylthiazol-5-yl)ethyl phosphate => Thiamin monophosphate. 4-Amino-5-hydroxymethyl-2-methylpyrimidine diphosphate + 2-(2-Carboxy-4-methylthiazol-5-yl)ethyl phosphate <=> Thiamin monophosphate + Diphosphate + CO2 (R10712, EC 2.5.1.3). Catalysed by thiamine-phosphate diphosphorylase / hydroxyethylthiazole kinase: PpBr36_06037.
6) Thiamin monophosphate => Thiamine. Thiamin monophosphate + H2O <=> Thiamine + Orthophosphate (R02135, EC 3.1.3.1). Catalysed by alkaline phosphatase: PpBr36_03680, PpBr36_03776.
7) Thiamine => Thiamin diphosphate. ATP + Thiamine <=> AMP + Thiamin diphosphate (R00619, EC 2.7.6.2). Catalysed by thiamine pyrophosphokinase: PpBr36_04120.

Pyrimidine ribonucleotide biosynthesis, UMP => UDP/UTP,CDP/CTP (module M00052, partly present)
1) UMP <=> UDP. ATP + UMP <=> ADP + UDP (R00158, EC 2.7.4.14). Catalysed by UMP-CMP kinase: PpBr36_01113.
2) UDP <=> UTP. Reaction R00156. No gene is listed for this step.
3) UTP => CTP. ATP + UTP + Ammonia <=> ADP + Orthophosphate + CTP (R00571, EC 6.3.4.2). Catalysed by CTP synthase: PpBr36_02456, PpBr36_10755. Alternatively: ATP + UTP + L-Glutamine + H2O <=> ADP + Orthophosphate + CTP + L-Glutamate (R00573, EC 6.3.4.2). Catalysed by CTP synthase: PpBr36_02456, PpBr36_10755.
4) CTP <=> CDP. Reaction R00570. No gene is listed for this step.

Further reactions
- Malonyl-[acp] methyl ester => 3-Ketoglutaryl-[acp] methyl ester. Malonyl-[acp] methyl ester + Malonyl-[acyl-carrier protein] <=> 3-Ketoglutaryl-[acp] methyl ester + CO2 + Acyl-carrier protein (R10115, EC 2.3.1.179). Catalysed by 3-oxoacyl-[acyl-carrier-protein] synthase II: PpBr36_00486.
- 3-Ketoglutaryl-[acp] methyl ester => 3-Hydroxyglutaryl-[acp] methyl ester. 3-Ketoglutaryl-[acp] methyl ester + NADPH + H+ <=> 3-Hydroxyglutaryl-[acp] methyl ester + NADP+ (R10116, EC 1.1.1.100). Catalysed by 3-oxoacyl-[acyl-carrier protein] reductase: PpBr36_01858, PpBr36_07147, PpBr36_08872.
- Glutaryl-[acp] methyl ester => 3-Ketopimeloyl-[acp] methyl ester. Glutaryl-[acp] methyl ester + Malonyl-[acyl-carrier protein] <=> 3-Ketopimeloyl-[acp] methyl ester + CO2 + Acyl-carrier protein (R10119, EC 2.3.1.179). Catalysed by 3-oxoacyl-[acyl-carrier-protein] synthase II: PpBr36_00486.
- 3-Ketopimeloyl-[acp] methyl ester => 3-Hydroxypimeloyl-[acp] methyl ester. 3-Ketopimeloyl-[acp] methyl ester + NADPH + H+ <=> 3-Hydroxypimeloyl-[acp] methyl ester + NADP+ (R10120, EC 1.1.1.100). Catalysed by 3-oxoacyl-[acyl-carrier protein] reductase: PpBr36_01858, PpBr36_07147, PpBr36_08872.
- D-Fructose 6-phosphate => D-Mannose 6-phosphate. D-Mannose 6-phosphate <=> D-Fructose 6-phosphate (R00772, EC 5.3.1.8). Catalysed by mannose-6-phosphate isomerase: PpBr36_10709.
- D-Mannose 6-phosphate <=> D-Mannose 1-phosphate (R01818, EC 5.4.2.8). Catalysed by phosphomannomutase: PpBr36_01154.
- D-Mannose 1-phosphate => GDP-mannose. GTP + D-Mannose 1-phosphate <=> Diphosphate + GDP-mannose (R00885, EC 2.7.7.13). Catalysed by mannose-1-phosphate guanylyltransferase: PpBr36_00799, PpBr36_02762.
- 6-(Hydroxymethyl)-7,8-dihydropterin => Dihydropteroate. 6-(Hydroxymethyl)-7,8-dihydropterin + 4-Aminobenzoate <=> Dihydropteroate + H2O (R03066, EC 2.5.1.15). Catalysed by 2-amino-4-hydroxy-6-hydroxymethyldihydropteridine diphosphokinase / dihydropteroate synthase: PpBr36_00988.
- 6-Hydroxymethyl-7,8-dihydropterin diphosphate => Dihydropteroate. 6-Hydroxymethyl-7,8-dihydropterin diphosphate + 4-Aminobenzoate <=> Diphosphate + Dihydropteroate (R03067, EC 2.5.1.15). Catalysed by 2-amino-4-hydroxy-6-hydroxymethyldihydropteridine diphosphokinase / dihydropteroate synthase: PpBr36_00988.
- Dihydropteroate => Dihydrofolate. ATP + Dihydropteroate + L-Glutamate <=> ADP + Orthophosphate + Dihydrofolate (R02237, EC 6.3.2.12, 6.3.2.17). Catalysed by folylpolyglutamate synthase: PpBr36_00697, PpBr36_00699, PpBr36_00910, PpBr36_11256; dihydrofolate synthase: PpBr36_02829.
- Dihydrofolate <=> Tetrahydrofolate. Tetrahydrofolate + NAD+ <=> Dihydrofolate + NADH + H+ (R00936, EC 1.5.1.3). Catalysed by dihydrofolate reductase: PpBr36_00487.
- Dihydrofolate <=> Tetrahydrofolate. Tetrahydrofolate + NADP+ <=> Dihydrofolate + NADPH + H+ (R00939, EC 1.5.1.3). Catalysed by dihydrofolate reductase: PpBr36_00487.
- 2-Oxo-3-hydroxy-4-phosphobutanoate <=> O-Phospho-4-hydroxy-L-threonine. O-Phospho-4-hydroxy-L-threonine + 2-Oxoglutarate <=> 2-Oxo-3-hydroxy-4-phosphobutanoate + L-Glutamate (R05085, EC 2.6.1.52). Catalysed by phosphoserine aminotransferase: PpBr36_04538.
- Pyridoxine phosphate => Pyridoxal phosphate. Pyridoxine phosphate + Oxygen <=> Hydrogen peroxide + Pyridoxal phosphate (R00278, EC 1.4.3.5). Catalysed by pyridoxamine 5'-phosphate oxidase: PpBr36_01051, PpBr36_02913.
- 3-Aminopropanal => beta-Alanine. 3-Aminopropanal + NAD+ + H2O <=> beta-Alanine + NADH + H+ (R00904, EC 1.2.1.3). Catalysed by aldehyde dehydrogenase (NAD+): PpBr36_03388, PpBr36_04368, PpBr36_06149, PpBr36_08425.
- [Lipoyl-carrier protein E2]-N6-octanoyl-L-lysine => Enzyme N6-(dihydrolipoyl)lysine. [Lipoyl-carrier protein E2]-N6-octanoyl-L-lysine + [Fe-S] cluster scaffold protein carrying a [4Fe-4S]2+ cluster + 2 S-Adenosyl-L-methionine + 2 Reduced [2Fe-2S] ferredoxin + 8 H+ <=> Enzyme N6-(dihydrolipoyl)lysine + [Fe-S] cluster scaffold protein + 2 Hydrogen sulfide + 4 Fe2+ + 2 L-Methionine + 2 5'-Deoxyadenosine + 2 Oxidized [2Fe-2S] ferredoxin (R12423, EC 2.8.1.8). Catalysed by lipoyl synthase: PpBr36_09742.
- D-Ribose 5-phosphate + D-Glyceraldehyde 3-phosphate + L-Glutamine => Pyridoxal phosphate. D-Ribose 5-phosphate + D-Glyceraldehyde 3-phosphate + L-Glutamine <=> Pyridoxal phosphate + L-Glutamate + 3 H2O + Orthophosphate (R10089, EC 4.3.3.6). Catalysed by pyridoxal 5'-phosphate synthase pdxS subunit: PpBr36_02808; pyridoxal 5'-phosphate synthase pdxT subunit: PpBr36_02809.
- 7,8-Dihydroneopterin 3'-triphosphate => 7,8-Dihydroneopterin. 7,8-Dihydroneopterin 3'-triphosphate + 3 H2O <=> 7,8-Dihydroneopterin + 3 Orthophosphate (R04620, EC 3.1.3.1). Catalysed by alkaline phosphatase: PpBr36_03680, PpBr36_03776; alkaline phosphatase D: PpBr36_02381, PpBr36_08878, PpBr36_09618.
- Chorismate => 4-Amino-4-deoxychorismate. Chorismate + L-Glutamine <=> 4-Amino-4-deoxychorismate + L-Glutamate (R01716, EC 2.6.1.85). Catalysed by para-aminobenzoate synthetase: PpBr36_04535.
- 4-Amino-4-deoxychorismate => 4-Aminobenzoate. 4-Amino-4-deoxychorismate <=> 4-Aminobenzoate + Pyruvate (R05553, EC 4.1.3.38). Catalysed by 4-amino-4-deoxychorismate lyase: PpBr36_03118, PpBr36_08160.
- Phylloquinone => Phylloquinol. Phylloquinone + NADH + H+ <=> Phylloquinol + NAD+ (R03816, EC 1.6.5.2). Catalysed by NAD(P)H dehydrogenase (quinone): PpBr36_01088.
- Heme => Heme O. Heme + H2O + trans,trans-Farnesyl diphosphate <=> Heme O + Diphosphate (R07411, EC 2.5.1.141). Catalysed by heme o synthase: PpBr36_02769.
- Heme O => Heme A. Heme O + H2O + 2 Acceptor <=> Heme A + 2 Reduced acceptor (R07412, EC 1.17.99.9). Catalysed by heme a synthase: PpBr36_03339.
- GTP => 7,8-Dihydroneopterin 3'-triphosphate. GTP + H2O <=> 7,8-Dihydroneopterin 3'-triphosphate + Formate (R00424, EC 3.5.4.16). Catalysed by GTP cyclohydrolase IA: PpBr36_03201, PpBr36_03416.
- 4-Methyl-5-(2-phosphooxyethyl)thiazole + 4-Amino-5-hydroxymethyl-2-methylpyrimidine diphosphate => Thiamin monophosphate. 4-Amino-5-hydroxymethyl-2-methylpyrimidine diphosphate + 4-Methyl-5-(2-phosphooxyethyl)thiazole <=> Diphosphate + Thiamin monophosphate (R03223, EC 2.5.1.3). Catalysed by thiamine-phosphate diphosphorylase / hydroxyethylthiazole kinase: PpBr36_06037.
- Menaquinone => Menaquinol. Menaquinone + H+ + NADH <=> Menaquinol + NAD+ (R02964, EC 1.6.5.2). Catalysed by NAD(P)H dehydrogenase (quinone): PpBr36_01088.
- NAD+ => NADP+. ATP + NAD+ <=> ADP + NADP+ (R00104, EC 2.7.1.23). Catalysed by NAD+ kinase: PpBr36_01588, PpBr36_07708.
- Dihydrofolate <=> Folate. Dihydrofolate + NAD+ <=> Folate + NADH + H+ (R02235, EC 1.5.1.3). Catalysed by dihydrofolate reductase: PpBr36_00487.
- Folate => Tetrahydrofolate. Tetrahydrofolate + 2 NAD+ <=> Folate + 2 NADH + 2 H+ (R00937, EC 1.5.1.3). Catalysed by dihydrofolate reductase: PpBr36_00487.
- Tetrahydrofolate <=> THF-L-glutamate. ATP + Tetrahydrofolate + L-Glutamate <=> ADP + Orthophosphate + THF-L-glutamate (R00942, EC 6.3.2.17). Catalysed by folylpolyglutamate synthase: PpBr36_00697, PpBr36_00699, PpBr36_00910, PpBr36_11256.
- Folate => Tetrahydrofolate. Tetrahydrofolate + 2 NADP+ <=> Folate + 2 NADPH + 2 H+ (R00940, EC 1.5.1.3). Catalysed by dihydrofolate reductase: PpBr36_00487.
- Dihydrofolate <=> Folate. Dihydrofolate + NADP+ <=> Folate + NADPH + H+ (R02236, EC 1.5.1.3). Catalysed by dihydrofolate reductase: PpBr36_00487.
- 5-(2-Hydroxyethyl)-4-methylthiazole => 4-Methyl-5-(2-phosphooxyethyl)thiazole. ATP + 5-(2-Hydroxyethyl)-4-methylthiazole <=> ADP + 4-Methyl-5-(2-phosphooxyethyl)thiazole (R04448, EC 2.7.1.50). Catalysed by thiamine-phosphate diphosphorylase / hydroxyethylthiazole kinase: PpBr36_06037.
- Pyridoxal <=> Pyridoxal phosphate. ATP + Pyridoxal <=> ADP + Pyridoxal phosphate (R00174, EC 2.7.1.35). Catalysed by pyridoxine kinase: PpBr36_08649.
- L-Methionine => S-Adenosyl-L-methionine. Orthophosphate + Diphosphate + S-Adenosyl-L-methionine <=> ATP + L-Methionine + H2O (R00177, EC 2.5.1.6). Catalysed by S-adenosylmethionine synthetase: PpBr36_08766.
- Pyridoxine <=> Pyridoxine phosphate. ATP + Pyridoxine <=> ADP + Pyridoxine phosphate (R01909, EC 2.7.1.35). Catalysed by pyridoxine kinase: PpBr36_08649.
- 3-(4-Hydroxyphenyl)pyruvate => Homogentisate. 3-(4-Hydroxyphenyl)pyruvate + Oxygen <=> Homogentisate + CO2 (R02521, EC 1.13.11.27). Catalysed by 4-hydroxyphenylpyruvate dioxygenase: PpBr36_07183.
- L-Cysteine => [Enzyme]-S-sulfanylcysteine. [Enzyme]-cysteine + L-Cysteine <=> [Enzyme]-S-sulfanylcysteine + L-Alanine (R07460, EC 2.8.1.7). Catalysed by cysteine desulfurase: PpBr36_08370.
- Octanoic acid => [Lipoyl-carrier protein E2]-N6-octanoyl-L-lysine. ATP + Octanoic acid + Lipoyl-carrier protein E2 <=> [Lipoyl-carrier protein E2]-N6-octanoyl-L-lysine + AMP + Diphosphate (R12429, EC 6.3.1.20). Catalysed by lipoate---protein ligase: PpBr36_06423.
- 7,8-Dihydrobiopterin => Tetrahydrobiopterin. Tetrahydrobiopterin + NADP+ <=> 7,8-Dihydrobiopterin + NADPH + H+ (R11765, EC 1.5.1.3). Catalysed by dihydrofolate reductase: PpBr36_00487.
- THF-polyglutamate <=> THF-polyglutamate. ATP + THF-polyglutamate(n) + L-Glutamate <=> ADP + Orthophosphate + THF-polyglutamate(n+1) (R04241, EC 6.3.2.17). Catalysed by folylpolyglutamate synthase: PpBr36_00697, PpBr36_00699, PpBr36_00910, PpBr36_11256.

Modules complete in this genome
- Ubiquinone biosynthesis, eukaryotes, 4-hydroxybenzoate + polyprenyl-PP => ubiquinone (M00128)
- C1-unit interconversion, eukaryotes (M00141)
- Glutathione biosynthesis, glutamate => glutathione (M00118)
- Heme biosynthesis, animals and fungi, glycine => heme (M00868)
- Lipoic acid biosynthesis, eukaryotes, octanoyl-ACP => dihydrolipoyl-H (M00882)
- NAD biosynthesis, tryptophan => quinolinate => NAD (M00912)
- Pyridoxal phosphate biosynthesis, R5P + glyceraldehyde-3P + glutamine => pyridoxal-P (M00916)
